# Metabolic pathways - Caenorhabditis elegans (nematode) (part 4 of 9)
KEGG pathway cel01100
Organism: Caenorhabditis elegans (nematode) (Eukaryotes > Animals > other Ecdysozoa > Nematodes)
Genes are placed on KEGG's reference pathway by orthology. The organism may not use every step.

Lysine degradation, lysine => saccharopine => acetoacetyl-CoA (module M00032, partly present):
Step 4: L-2-Aminoadipate <=> 2-Oxoadipate. Reaction R01939. No gene is listed for this step.
Step 5: 2-Oxoadipate + Enzyme N6-(lipoyl)lysine => [Dihydrolipoyllysine-residue succinyltransferase] S-glutaryldihydrolipoyllysine. 2-Oxoadipate + Enzyme N6-(lipoyl)lysine <=> [Dihydrolipoyllysine-residue succinyltransferase] S-glutaryldihydrolipoyllysine + CO2 (R01940, EC 1.2.4.-). Catalysed by 2-oxoadipate dehydrogenase E1 component: ogdh-2 (CELE_ZK836.2). Alternatively: 2-Oxoadipate + Thiamin diphosphate <=> 4-Carboxy-1-hydroxybutyryl-ThPP + CO2 (R13166, EC 1.2.4.-). Catalysed by 2-oxoadipate dehydrogenase E1 component: ogdh-2. Then: 4-Carboxy-1-hydroxybutyryl-ThPP + Enzyme N6-(lipoyl)lysine <=> [Dihydrolipoyllysine-residue succinyltransferase] S-glutaryldihydrolipoyllysine + Thiamin diphosphate (R13167, EC 1.2.4.-). Catalysed by 2-oxoadipate dehydrogenase E1 component: ogdh-2.
Step 6: [Dihydrolipoyllysine-residue succinyltransferase] S-glutaryldihydrolipoyllysine => Glutaryl-CoA. Glutaryl-CoA + Enzyme N6-(dihydrolipoyl)lysine <=> CoA + [Dihydrolipoyllysine-residue succinyltransferase] S-glutaryldihydrolipoyllysine (R02571, EC 2.3.1.61). Catalysed by 2-oxoglutarate dehydrogenase E2 component (dihydrolipoamide succinyltransferase): dlst-1.
* Alternative to steps 5-6: 2-Oxoadipate <=> Glutaryl-CoA. 2-Oxoadipate + CoA + NAD+ <=> Glutaryl-CoA + CO2 + NADH + H+ (R01933, EC 1.2.1.-). Catalysed by dihydrolipoyl dehydrogenase: dld-1; 2-oxoglutarate dehydrogenase E2 component (dihydrolipoamide succinyltransferase): dlst-1; 2-oxoadipate dehydrogenase E1 component: ogdh-2.
Step 7: New starting compound: Enzyme N6-(dihydrolipoyl)lysine <=> Enzyme N6-(lipoyl)lysine. Reaction R07618 (dld-1), as in step 6 of module M00009.
Step 8: From the product of step 6: Glutaryl-CoA <=> Crotonoyl-CoA. Glutaryl-CoA + Electron-transferring flavoprotein <=> Crotonoyl-CoA + Reduced electron-transferring flavoprotein + CO2 (R02488, EC 1.3.8.6). Catalysed by glutaryl-CoA dehydrogenase: F54D5.7 (CELE_F54D5.7).
Step 9: Crotonoyl-CoA <=> (S)-3-Hydroxybutanoyl-CoA. Reaction R03026 (ech-6, ech-7, ech-1.1, ech-1.2), as in step 26 of module M00087.
Step 10: (S)-3-Hydroxybutanoyl-CoA <=> Acetoacetyl-CoA. Reaction R01975 (B0272.3, ech-8, ech-9, F54C8.1, hacd-1), as in step 27 of module M00087.

GPI-anchor biosynthesis, core oligosaccharide (module M00065, partly present):
Step 1: 1-Phosphatidyl-D-myo-inositol <=> (GlcNAc)1 (Ino-P)1. UDP-N-acetyl-D-glucosamine + 1-Phosphatidyl-D-myo-inositol <=> UDP + G00143 (R05916, EC 2.4.1.198). Catalysed by phosphatidylinositol N-acetylglucosaminyltransferase subunit A: piga-1 (CELE_D2085.6); phosphatidylinositol N-acetylglucosaminyltransferase subunit C: pigc-1 (CELE_T20D3.8); phosphatidylinositol N-acetylglucosaminyltransferase subunit Q: pigq-1 (CELE_F01G4.5).
Step 2: (GlcNAc)1 (Ino-P)1 <=> (GlcN)1 (Ino-P)1. G00143 + H2O <=> G00144 + Acetate (R05917, EC 3.5.1.89). Catalysed by N-acetylglucosaminylphosphatidylinositol deacetylase: pigl-1 (CELE_Y52B11C.1).
Step 3: (GlcN)1 (Ino-P)1 <=> (GlcN)1 (Ino(acyl)-P)1. G00144 + Palmitoyl-CoA <=> G00145 + CoA (R05918, EC 2.3.-.-). Catalysed by glucosaminylphosphatidylinositol acyltransferase: pigw-1 (CELE_Y110A2AL.12).
Step 4: (GlcN)1 (Ino(acyl)-P)1 <=> (GlcN)1 (Ino(acyl)-P)1 (Man)1. Dolichyl phosphate D-mannose + G00145 <=> Dolichyl phosphate + G00146 (R05919, EC 2.4.1.-). Catalysed by GPI mannosyltransferase 1 subunit M: pigm-1 (CELE_B0491.1).
Step 5: (GlcN)1 (Ino(acyl)-P)1 (Man)1 <=> (GlcN)1 (Ino(acyl)-P)1 (Man)2. G00146 + Dolichyl phosphate D-mannose <=> G13128 + Dolichyl phosphate (R12350, EC 2.4.1.-). Catalysed by GPI mannosyltransferase 2: pigv-1 (CELE_T09B4.1).
Step 6: (GlcN)1 (Ino(acyl)-P)1 (Man)2 <=> (GlcN)1 (Ino(acyl)-P)1 (Man)2 (EtN)1 (P)1. G13128 + Phosphatidylethanolamine <=> G00148 + 1,2-Diacyl-sn-glycerol (R12351, EC 2.7.-.-). Catalysed by GPI ethanolamine phosphate transferase 1: pign-1 (CELE_Y54E10BR.1).
Step 7: (GlcN)1 (Ino(acyl)-P)1 (Man)2 (EtN)1 (P)1 <=> (GlcN)1 (Ino(acyl)-P)1 (Man)3 (EtN)1 (P)1. Dolichyl phosphate D-mannose + G00148 <=> Dolichyl phosphate + G00149 (R05922, EC 2.4.1.-). Catalysed by GPI mannosyltransferase 3: pigb-1 (CELE_T27F7.4).
Step 8: (GlcN)1 (Ino(acyl)-P)1 (Man)3 (EtN)1 (P)1 <=> (GlcN)1 (Ino(acyl)-P)1 (Man)3 (EtN)2 (P)2. Phosphatidylethanolamine + G00149 <=> 1,2-Diacyl-sn-glycerol + G13044 (R08107, EC 2.7.-.-). Catalysed by GPI ethanolamine phosphate transferase 3 subunit O: pigo-1 (CELE_C27A12.9).
Step 9: (GlcN)1 (Ino(acyl)-P)1 (Man)3 (EtN)2 (P)2 <=> (GlcN)1 (Ino(acyl)-P)1 (Man)3 (EtN)3 (P)3. Phosphatidylethanolamine + G13044 <=> 1,2-Diacyl-sn-glycerol + G13152 (R12702, EC 2.7.-.-). Catalysed by ethanolamine phosphate transferase 2 subunit G: pigg-1 (CELE_F28C6.4).

Glucuronate pathway (uronate pathway) (module M00014, partly present):
Step 1: UDP-glucose <=> UDP-glucuronate. UDP-glucose + H2O + 2 NAD+ <=> UDP-glucuronate + 2 NADH + 2 H+ (R00286, EC 1.1.1.22). Catalysed by UDPglucose 6-dehydrogenase: sqv-4 (CELE_F29F11.1).
Step 2: UDP-glucuronate <=> beta-D-Glucuronoside. UDP-glucuronate + ROH <=> UDP + beta-D-Glucuronoside (R01383, EC 2.4.1.17). Catalysed by glucuronosyltransferase: ugt-46 (CELE_B0310.5), ugt-23 (CELE_C17G1.3), ugt-48 (CELE_C18C4.3), ugt-15 (CELE_C44H9.1), ugt-58 (CELE_F35H8.6), ugt-61 (CELE_F39G3.1), ugt-62 (CELE_M88.1), ugt-59 (CELE_R11A8.3), ugt-55 (CELE_T04H1.7), ugt-56 (CELE_T04H1.8), ugt-50 (CELE_T07C5.1), ugt-18 (CELE_ZC443.5), ugt-6 (CELE_ZC455.4).
Step 3: beta-D-Glucuronoside <=> D-Glucuronate. H2O + beta-D-Glucuronoside <=> D-Glucuronate + Alcohol (R01478, EC 3.2.1.31). Catalysed by beta-glucuronidase: Y105E8B.9 (CELE_Y105E8B.9).
Step 4: D-Glucuronate <=> L-Gulonate. Reaction R01481. No gene is listed for this step.
Step 5: L-Gulonate <=> 3-Dehydro-L-gulonate. L-Gulonate + NAD+ <=> 3-Dehydro-L-gulonate + NADH + H+ (R02640, EC 1.1.1.45). Catalysed by L-gulonate 3-dehydrogenase: Y71F9B.9 (CELE_Y71F9B.9).
Step 6: 3-Dehydro-L-gulonate <=> L-Xylulose. Reaction R01905. No gene is listed for this step.
Step 7: L-Xylulose <=> Xylitol. Xylitol + NADP+ <=> L-Xylulose + NADPH + H+ (R01904, EC 1.1.1.10). Catalysed by L-xylulose reductase: dhs-21 (CELE_R11D1.11).
Step 8: Xylitol <=> D-Xylulose. Xylitol + NAD+ <=> D-Xylulose + NADH + H+ (R01896, EC 1.1.1.14). Catalysed by L-iditol 2-dehydrogenase: R04B5.5 (CELE_R04B5.5), R04B5.6 (CELE_R04B5.6).
Step 9: D-Xylulose <=> D-Xylulose 5-phosphate. ATP + D-Xylulose <=> ADP + D-Xylulose 5-phosphate (R01639, EC 2.7.1.17). Catalysed by xylulokinase: R08D7.7 (CELE_R08D7.7).

Photorespiration (module M00532, partly present):
Step 1: D-Ribulose 1,5-bisphosphate <=> 2-Phosphoglycolate + 3-Phospho-D-glycerate. Reaction R03140. No gene is listed for this step.
Step 2: 2-Phosphoglycolate <=> Glycolate. 2-Phosphoglycolate + H2O <=> Glycolate + Orthophosphate (R01334, EC 3.1.3.18). Catalysed by phosphoglycolate phosphatase: C45E5.1 (CELE_C45E5.1), pgph-3 (CELE_C53A3.2), pgph-2 (CELE_F44E7.2), pgph-1 (CELE_K09H11.7).
Step 3: Glycolate + Oxygen <=> Glyoxylate + Hydrogen peroxide (R00475, EC 1.1.3.15). Catalysed by (S)-2-hydroxy-acid oxidase: F41E6.5 (CELE_F41E6.5).
Step 4: Hydrogen peroxide => Oxygen. 2 Hydrogen peroxide <=> Oxygen + 2 H2O (R00009, EC 1.11.1.6). Catalysed by catalase: ctl-3 (CELE_Y54G11A.13), ctl-2 (CELE_Y54G11A.5), ctl-1 (CELE_Y54G11A.6).
Step 5: From the product of step 3: Glyoxylate + L-Glutamate <=> 2-Oxoglutarate + Glycine. Glycine + 2-Oxoglutarate <=> Glyoxylate + L-Glutamate (R00372, EC 2.6.1.44). Catalysed by alanine-glyoxylate transaminase / (R)-3-amino-2-methylpropionate-pyruvate transaminase: T09B4.8 (CELE_T09B4.8); alanine-glyoxylate transaminase / serine-glyoxylate transaminase / serine-pyruvate transaminase: agxt-1 (CELE_T14D7.1).
* Alternative to step 5: Glyoxylate <=> Glycine. L-Alanine + Glyoxylate <=> Pyruvate + Glycine (R00369, EC 2.6.1.44). Catalysed by alanine-glyoxylate transaminase / (R)-3-amino-2-methylpropionate-pyruvate transaminase: T09B4.8; alanine-glyoxylate transaminase / serine-glyoxylate transaminase / serine-pyruvate transaminase: agxt-1.
Step 6: Glycine <=> L-Serine. Reaction R00945 (mel-32), as in step 1 of module M00141.
Step 7: L-Serine + Glyoxylate <=> Hydroxypyruvate + Glycine (R00588, EC 2.6.1.45). Catalysed by alanine-glyoxylate transaminase / serine-glyoxylate transaminase / serine-pyruvate transaminase: agxt-1.
Step 8: Hydroxypyruvate <=> D-Glycerate. Reaction R01388 or R01392. No gene is listed for this step.
Step 9: D-Glycerate <=> 3-Phospho-D-glycerate. Reaction R01514. No gene is listed for this step.
Step 10: From the product of step 7: Glycine <=> Ammonia. Reaction R01221 (gldc-1, dld-1, gcst-1, gcsh-1, gcsh-2), as in step 4 of module M00621.

NAD biosynthesis, tryptophan => quinolinate => NAD (module M00912, partly present):
Step 1: L-Tryptophan <=> L-Formylkynurenine. Reaction R00678 (tdo-2), as in step 1 of module M00038.
Step 2: L-Formylkynurenine <=> L-Kynurenine. Reaction R01959 (afmd-1), as in step 2 of module M00038.
Step 3: L-Kynurenine <=> 3-Hydroxy-L-kynurenine. Reaction R01960 (kmo-1), as in step 3 of module M00038.
Step 4: 3-Hydroxy-L-kynurenine <=> 3-Hydroxyanthranilate. Reaction R02668 (kynu-1), as in step 4 of module M00038.
Step 5: 3-Hydroxyanthranilate <=> 2-Amino-3-carboxymuconate semialdehyde. Reaction R02665 (haao-1), as in step 5 of module M00038.
Step 6: 2-Amino-3-carboxymuconate semialdehyde <=> Quinolinate. Quinolinate + H2O <=> 2-Amino-3-carboxymuconate semialdehyde (R04293). Non-enzymatic.
Step 7: Quinolinate <=> Nicotinate D-ribonucleotide. Reaction R03348. No gene is listed for this step.
Step 8: Nicotinate D-ribonucleotide <=> Deamino-NAD+. ATP + Nicotinate D-ribonucleotide <=> Diphosphate + Deamino-NAD+ (R03005, EC 2.7.7.1, 2.7.7.18). Catalysed by nicotinamide mononucleotide adenylyltransferase: nmat-2 (CELE_F26H9.4), nmat-1 (CELE_W06B3.1).
Step 9: Deamino-NAD+ <=> NAD+. ATP + Deamino-NAD+ + L-Glutamine + H2O <=> AMP + Diphosphate + NAD+ + L-Glutamate (R00257, EC 6.3.5.1). Catalysed by NAD+ synthase (glutamine-hydrolysing): qns-1 (CELE_C24F3.4).

De novo pyrimidine biosynthesis, glutamine (+ PRPP) => UMP (module M00051, partly present):
Step 1: L-Glutamine <=> Carbamoyl phosphate. 2 ATP + L-Glutamine + HCO3- + H2O <=> 2 ADP + Orthophosphate + L-Glutamate + Carbamoyl phosphate (R00575, EC 6.3.5.5). Catalysed by carbamoyl-phosphate synthase / aspartate carbamoyltransferase / dihydroorotase: pyr-1 (CELE_D2085.1).
Step 2: Carbamoyl phosphate <=> N-Carbamoyl-L-aspartate. Carbamoyl phosphate + L-Aspartate <=> Orthophosphate + N-Carbamoyl-L-aspartate (R01397, EC 2.1.3.2). Catalysed by carbamoyl-phosphate synthase / aspartate carbamoyltransferase / dihydroorotase: pyr-1.
Step 3: N-Carbamoyl-L-aspartate <=> (S)-Dihydroorotate. (S)-Dihydroorotate + H2O <=> N-Carbamoyl-L-aspartate (R01993, EC 3.5.2.3). Catalysed by carbamoyl-phosphate synthase / aspartate carbamoyltransferase / dihydroorotase: pyr-1.
Step 4: (S)-Dihydroorotate <=> Orotate. (S)-Dihydroorotate + Quinone <=> Orotate + Hydroquinone (R01868, EC 1.3.5.2). Catalysed by dihydroorotate dehydrogenase: dhod-1 (CELE_W02D3.2).
Step 5: Orotate + 5-Phospho-alpha-D-ribose 1-diphosphate <=> Orotidine 5'-phosphate. Orotidine 5'-phosphate + Diphosphate <=> Orotate + 5-Phospho-alpha-D-ribose 1-diphosphate (R01870, EC 2.4.2.10). Catalysed by uridine monophosphate synthetase: umps-1 (CELE_T07C4.1).
Step 6: Orotidine 5'-phosphate <=> UMP. Orotidine 5'-phosphate <=> UMP + CO2 (R00965, EC 4.1.1.23). Catalysed by uridine monophosphate synthetase: umps-1.

Malonate semialdehyde pathway, propanoyl-CoA => acetyl-CoA (module M00013, partly present):
Step 1: Propanoyl-CoA <=> Propenoyl-CoA. Propanoyl-CoA + Oxygen <=> Propenoyl-CoA + Hydrogen peroxide (R12356, EC 1.3.3.6). Catalysed by acyl-CoA oxidase: acox-1.5, acox-1.1, acox-1.2, acox-1.3, acox-1.4, acox-3, acox-1.6.
Step 2: Propenoyl-CoA <=> 3-Hydroxypropionyl-CoA. 3-Hydroxypropionyl-CoA <=> Propenoyl-CoA + H2O (R03045, EC 4.2.1.17). Catalysed by enoyl-CoA hydratase: ech-6, ech-7; enoyl-CoA hydratase / long-chain 3-hydroxyacyl-CoA dehydrogenase: ech-1.1, ech-1.2.
Step 3: 3-Hydroxypropionyl-CoA <=> 3-Hydroxypropanoate. 3-Hydroxypropanoate + CoA <=> 3-Hydroxypropionyl-CoA + H2O (R03158, EC 3.1.2.4). Catalysed by 3-hydroxyisobutyryl-CoA hydrolase: hach-1 (CELE_F09F7.4).
Step 4: 3-Hydroxypropanoate <=> 3-Oxopropanoate. Reaction R01608. No gene is listed for this step.
Step 5: 3-Oxopropanoate <=> Acetyl-CoA. 3-Oxopropanoate + CoA + NAD+ <=> Acetyl-CoA + CO2 + NADH + H+ (R00705, EC 1.2.1.18, 1.2.1.27). Catalysed by malonate-semialdehyde dehydrogenase (acetylating) / methylmalonate-semialdehyde dehydrogenase: alh-8 (CELE_F13D12.4). Alternatively: 3-Oxopropanoate + CoA + NADP+ <=> Acetyl-CoA + CO2 + NADPH + H+ (R00706, EC 1.2.1.18). Catalysed by malonate-semialdehyde dehydrogenase (acetylating) / methylmalonate-semialdehyde dehydrogenase: alh-8.

N-glycan biosynthesis, complex type (module M00075, partly present):
Step 1: (GlcNAc)3 (Man)5 (Asn)1 <=> (GlcNAc)3 (Man)3 (Asn)1. G00013 + 2 H2O <=> G00014 + 2 alpha-D-Mannose (R05984, EC 3.2.1.114). Catalysed by alpha-mannosidase II: aman-2 (CELE_F58H1.1).
Step 2: (GlcNAc)3 (Man)3 (Asn)1 <=> (GlcNAc)4 (Man)3 (Asn)1. UDP-N-acetyl-D-glucosamine + G00014 <=> UDP + G00015 (R05985, EC 2.4.1.143). Catalysed by alpha-1,6-mannosyl-glycoprotein beta-1,2-N-acetylglucosaminyltransferase: gly-20 (CELE_C03E10.4).
Step 3: (GlcNAc)4 (Man)3 (Asn)1 <=> (GlcNAc)5 (Man)3 (Asn)1. Reaction R05986. No gene is listed for this step.
Step 4: From the product of step 2: (GlcNAc)4 (Man)3 (Asn)1 <=> (GlcNAc)5 (Man)3 (Asn)1. Reaction R05987. No gene is listed for this step.
Step 5: (GlcNAc)5 (Man)3 (Asn)1 <=> (GlcNAc)6 (Man)3 (Asn)1. UDP-N-acetyl-D-glucosamine + G00020 <=> UDP + G00021 (R05991, EC 2.4.1.155). Catalysed by alpha-1,3(6)-mannosylglycoprotein beta-1,6-N-acetyl-glucosaminyltransferase: gly-2 (CELE_C55B7.2).
Step 6: (GlcNAc)6 (Man)3 (Asn)1 <=> (GlcNAc)7 (Man)3 (Asn)1. Reaction R05992. No gene is listed for this step.
Step 7: From the product of step 2: (GlcNAc)4 (Man)3 (Asn)1 <=> Core fucose. GDP-L-fucose + G00015 <=> GDP + Core fucose (R05988, EC 2.4.1.68). Catalysed by glycoprotein 6-alpha-L-fucosyltransferase: fut-8 (CELE_C10F3.6).
Step 8: Core fucose <=> (Gal)2 (GlcNAc)4 (LFuc)1 (Man)3 (Asn)1. 2 UDP-D-galactose + Core fucose <=> 2 UDP + G00017 (R05989, EC 2.4.1.38). Catalysed by beta-1,4-galactosyltransferase 3: bre-4 (CELE_Y73E7A.7).
Step 9: (Gal)2 (GlcNAc)4 (LFuc)1 (Man)3 (Asn)1 <=> DS 3. Reaction R05990. No gene is listed for this step.

Tetrahydrobiopterin biosynthesis, GTP => BH4 (module M00842, partly present):
Step 1: GTP <=> Formamidopyrimidine nucleoside triphosphate. GTP + H2O <=> Formamidopyrimidine nucleoside triphosphate (R00428, EC 3.5.4.16). Catalysed by GTP cyclohydrolase IA: cat-4 (CELE_F32G8.6).
Step 2: Formamidopyrimidine nucleoside triphosphate <=> 2,5-Diaminopyrimidine nucleoside triphosphate. Formamidopyrimidine nucleoside triphosphate + H2O <=> 2,5-Diaminopyrimidine nucleoside triphosphate + Formate (R05046, EC 3.5.4.16). Catalysed by GTP cyclohydrolase IA: cat-4.
Step 3: 2,5-Diaminopyrimidine nucleoside triphosphate <=> 2,5-Diamino-6-(5'-triphosphoryl-3',4'-trihydroxy-2'-oxopentyl)-amino-4-oxopyrimidine (R05048, EC 3.5.4.16). Catalysed by GTP cyclohydrolase IA: cat-4.
Step 4: 2,5-Diamino-6-(5'-triphosphoryl-3',4'-trihydroxy-2'-oxopentyl)-amino-4-oxopyrimidine <=> 7,8-Dihydroneopterin 3'-triphosphate. 7,8-Dihydroneopterin 3'-triphosphate + H2O <=> 2,5-Diamino-6-(5'-triphosphoryl-3',4'-trihydroxy-2'-oxopentyl)-amino-4-oxopyrimidine (R04639, EC 3.5.4.16). Catalysed by GTP cyclohydrolase IA: cat-4.
Step 5: 7,8-Dihydroneopterin 3'-triphosphate <=> 6-Pyruvoyltetrahydropterin. 7,8-Dihydroneopterin 3'-triphosphate <=> 6-Pyruvoyltetrahydropterin + Triphosphate (R04286, EC 4.2.3.12). Catalysed by 6-pyruvoyltetrahydropterin/6-carboxytetrahydropterin synthase: ptps-1 (CELE_B0041.6).
Step 6: 6-Pyruvoyltetrahydropterin <=> Tetrahydrobiopterin. Reaction R08208. No gene is listed for this step.

Pyrimidine deoxyribonucleotide biosynthesis, UDP => dTTP (module M00938, partly present):
Step 1: UDP <=> dUDP. Reaction R02018 (rnr-1, rnr-2), as in step 7 of module M00053.
Step 2: dUDP <=> dUTP. Reaction R02331 (ndk-1, R05G6.5), as in step 8 of module M00053.
Step 3: dUTP <=> dUMP. dUTP + H2O <=> dUMP + Diphosphate (R02100, EC 3.6.1.23). Catalysed by dUTP diphosphatase: dut-1 (CELE_K07A1.2).
Step 4: dUMP <=> dTMP. Reaction R02101 or R06613. No gene is listed for this step.
Step 5: dTMP <=> dTDP. ATP + dTMP <=> ADP + dTDP (R02094, EC 2.7.4.9). Catalysed by dTMP kinase: dtmk-1 (CELE_R53.2).
Step 6: dTDP <=> dTTP. ATP + dTDP <=> ADP + dTTP (R02093, EC 2.7.4.6). Catalysed by nucleoside-diphosphate kinase: ndk-1, R05G6.5.

O-glycan biosynthesis, mucin type core (module M00056, partly present):
Step 1: [Protein]-L-serine + UDP-N-acetyl-D-galactosamine <=> Tn antigen. UDP-N-acetyl-D-galactosamine + [Protein]-L-serine <=> UDP + Tn antigen (R05907, EC 2.4.1.41). Catalysed by polypeptide N-acetylgalactosaminyltransferase: gly-6 (CELE_H38K22.5), gly-4 (CELE_Y116F11B.12), gly-5 (CELE_Y39E4B.12), gly-10 (CELE_Y45F10D.3), gly-7 (CELE_Y46H3A.6), gly-9 (CELE_Y47D3A.23), gly-11 (CELE_Y75B8A.9), gly-3 (CELE_ZK688.8).
Step 2: Tn antigen <=> Thomsen-Friedenreich antigen. UDP-D-galactose + Tn antigen <=> UDP + Thomsen-Friedenreich antigen (R05908, EC 2.4.1.122). Catalysed by glycoprotein-N-acetylgalactosamine 3-beta-galactosyltransferase: C38H2.2 (CELE_C38H2.2).
Step 3: Thomsen-Friedenreich antigen <=> (Gal)1 (GalNAc)1 (GlcNAc)1 (Ser/Thr)1. UDP-N-acetyl-D-glucosamine + Thomsen-Friedenreich antigen <=> UDP + G00025 (R05912, EC 2.4.1.102). Catalysed by beta-1,3-galactosyl-O-glycosyl-glycoprotein beta-1,6-N-acetylglucosaminyltransferase: gly-15 (CELE_C54C8.11), gly-16 (CELE_T15D6.2).
Step 4: From the product of step 1: Tn antigen <=> (GalNAc)1 (GlcNAc)1 (Ser/Thr)1. Reaction R05909. No gene is listed for this step.
Step 5: (GalNAc)1 (GlcNAc)1 (Ser/Thr)1 <=> (GalNAc)1 (GlcNAc)2 (Ser/Thr)1. Reaction R05915. No gene is listed for this step.
Step 6: From the product of step 1: Tn antigen <=> (GalNAc)1 (GlcNAc)1 (Ser/Thr)1. UDP-N-acetyl-D-glucosamine + Tn antigen <=> UDP + G00031 (R05910, EC 2.4.1.102). Catalysed by beta-1,3-galactosyl-O-glycosyl-glycoprotein beta-1,6-N-acetylglucosaminyltransferase: gly-15, gly-16.

Catecholamine biosynthesis, tyrosine => dopamine => noradrenaline => adrenaline (module M00042, partly present):
Step 1: L-Tyrosine <=> 3,4-Dihydroxy-L-phenylalanine. L-Tyrosine + Oxygen <=> 3,4-Dihydroxy-L-phenylalanine + H2O (R00731, EC 1.14.18.1). Catalysed by tyrosinase: tyr-4 (CELE_C34G6.2). Alternatively: Tetrahydrobiopterin + L-Tyrosine + Oxygen <=> 3,4-Dihydroxy-L-phenylalanine + Dihydrobiopterin + H2O (R01815, EC 1.14.16.2). Catalysed by tyrosine 3-monooxygenase: cat-2 (CELE_B0432.5).
Step 2: 3,4-Dihydroxy-L-phenylalanine <=> Dopamine. 3,4-Dihydroxy-L-phenylalanine <=> Dopamine + CO2 (R02080, EC 4.1.1.28). Catalysed by aromatic-L-amino-acid/L-tryptophan decarboxylase: basl-1 (CELE_C05D2.3), bas-1 (CELE_C05D2.4).
Step 3: Dopamine <=> L-Noradrenaline. Dopamine + 2 Ascorbate + Oxygen <=> L-Noradrenaline + 2 Monodehydroascorbate + H2O (R02535, EC 1.14.17.1). Catalysed by dopamine beta-monooxygenase: tbh-1 (CELE_H13N06.6).
Step 4: L-Noradrenaline <=> L-Adrenaline. Reaction R02533. No gene is listed for this step.

NAD biosynthesis, aspartate => quinolinate => NAD (module M00115, partly present):
Step 1: L-Aspartate <=> Iminoaspartate. L-Aspartate + NAD+ <=> Iminoaspartate + NADH + H+ (R07410, EC 1.4.1.21). Catalysed by aspartate dehydrogenase: F17C8.9 (CELE_F17C8.9). Alternatively: L-Aspartate + NADP+ <=> Iminoaspartate + NADPH + H+ (R07407, EC 1.4.1.21). Catalysed by aspartate dehydrogenase: F17C8.9.
Step 2: Iminoaspartate <=> Quinolinate. Reaction R04292. No gene is listed for this step.
Step 3: Quinolinate <=> Nicotinate D-ribonucleotide. Reaction R03348. No gene is listed for this step.
Step 4: Nicotinate D-ribonucleotide <=> Deamino-NAD+. Reaction R03005 (nmat-2, nmat-1), as in step 8 of module M00912.
Step 5: Deamino-NAD+ <=> NAD+. Reaction R00257 (qns-1), as in step 9 of module M00912.

beta-Oxidation, peroxisome, VLCFA (module M00861, partly present):
Step 1: (6Z,9Z,12Z,15Z,18Z,21Z)-Tetracosahexaenoyl-CoA => (2E,6Z,9Z,12Z,15Z,18Z,21Z)-Tetracosaheptaenoyl-CoA. (6Z,9Z,12Z,15Z,18Z,21Z)-Tetracosahexaenoyl-CoA + Oxygen <=> (2E,6Z,9Z,12Z,15Z,18Z,21Z)-Tetracosaheptaenoyl-CoA + Hydrogen peroxide (R07934, EC 1.3.3.6). Catalysed by acyl-CoA oxidase: acox-1.5, acox-1.1, acox-1.2, acox-1.3, acox-1.4, acox-3, acox-1.6.
Step 2: (2E,6Z,9Z,12Z,15Z,18Z,21Z)-Tetracosaheptaenoyl-CoA => (3R,6Z,9Z,12Z,15Z,18Z,21Z)-3-Hydroxytetracosahexaenoyl-CoA. Reaction R07935. No gene is listed for this step.
Step 3: (3R,6Z,9Z,12Z,15Z,18Z,21Z)-3-Hydroxytetracosahexaenoyl-CoA => (6Z,9Z,12Z,15Z,18Z,21Z)-3-Oxotetracosahexaenoyl-CoA. Reaction R07936. No gene is listed for this step.
Step 4: (6Z,9Z,12Z,15Z,18Z,21Z)-3-Oxotetracosahexaenoyl-CoA => (4Z,7Z,10Z,13Z,16Z,19Z)-Docosahexaenoyl-CoA. (4Z,7Z,10Z,13Z,16Z,19Z)-Docosahexaenoyl-CoA + Acetyl-CoA <=> CoA + (6Z,9Z,12Z,15Z,18Z,21Z)-3-Oxotetracosahexaenoyl-CoA (R07937, EC 2.3.1.176). Catalysed by sterol carrier protein 2: daf-22 (CELE_Y57A10C.6).
Step 5: New starting compound: (6Z,9Z,12Z,15Z,18Z)-Tetracosapentaenoyl-CoA => (2E,6Z,9Z,12Z,15Z,18Z)-Tetracosahexaenoyl-CoA. (6Z,9Z,12Z,15Z,18Z)-Tetracosapentaenoyl-CoA + Oxygen <=> (2E,6Z,9Z,12Z,15Z,18Z)-Tetracosahexaenoyl-CoA + Hydrogen peroxide (R07950, EC 1.3.3.6). Catalysed by acyl-CoA oxidase: acox-1.5, acox-1.1, acox-1.2, acox-1.3, acox-1.4, acox-3, acox-1.6.
Step 6: (2E,6Z,9Z,12Z,15Z,18Z)-Tetracosahexaenoyl-CoA => (3R,6Z,9Z,12Z,15Z,18Z)-3-Hydroxytetracosapentaenoyl-CoA. Reaction R07951. No gene is listed for this step.
Step 7: (3R,6Z,9Z,12Z,15Z,18Z)-3-Hydroxytetracosapentaenoyl-CoA => (6Z,9Z,12Z,15Z,18Z)-3-Oxotetracosapentaenoyl-CoA. Reaction R07952. No gene is listed for this step.
Step 8: (6Z,9Z,12Z,15Z,18Z)-3-Oxotetracosapentaenoyl-CoA => (4Z,7Z,10Z,13Z,16Z)-Docosapentaenoyl-CoA. (4Z,7Z,10Z,13Z,16Z)-Docosapentaenoyl-CoA + Acetyl-CoA <=> CoA + (6Z,9Z,12Z,15Z,18Z)-3-Oxotetracosapentaenoyl-CoA (R07953, EC 2.3.1.176). Catalysed by sterol carrier protein 2: daf-22.

Lipoic acid biosynthesis, plants and bacteria, octanoyl-ACP => dihydrolipoyl-E2/H (module M00881, partly present):
Step 1: Octanoyl-[acp] <=> [Lipoyl-carrier protein E2]-N6-octanoyl-L-lysine. Octanoyl-[acp] + Lipoyl-carrier protein E2 <=> [Lipoyl-carrier protein E2]-N6-octanoyl-L-lysine + Acyl-carrier protein (R12427, EC 2.3.1.181). Catalysed by lipoyltransferase 1: lipt-1.
Step 2: [Lipoyl-carrier protein E2]-N6-octanoyl-L-lysine <=> Enzyme N6-(dihydrolipoyl)lysine. [Lipoyl-carrier protein E2]-N6-octanoyl-L-lysine + [Fe-S] cluster scaffold protein carrying a [4Fe-4S]2+ cluster + 2 S-Adenosyl-L-methionine + 2 Reduced [2Fe-2S] ferredoxin + 8 H+ <=> Enzyme N6-(dihydrolipoyl)lysine + [Fe-S] cluster scaffold protein + 2 Hydrogen sulfide + 4 Fe2+ + 2 L-Methionine + 2 5'-Deoxyadenosine + 2 Oxidized [2Fe-2S] ferredoxin (R12423, EC 2.8.1.8). Catalysed by lipoyl synthase: lias-1.
Step 3: From the substrate of step 1: Octanoyl-[acp] <=> [Glycine cleavage system H]-N6-octanoyl-L-lysine. Reaction R12428 (lpl-1), as in step 1 of module M00883.
Step 4: [Glycine cleavage system H]-N6-octanoyl-L-lysine <=> Dihydrolipoylprotein. Reaction R12424 (lias-1), as in step 2 of module M00883.

Betaine degradation, bacteria, betaine => pyruvate (module M00975, partly present):
Step 1: Betaine <=> N,N-Dimethylglycine. Reaction R13016. No gene is listed for this step.
Step 2: N,N-Dimethylglycine <=> Sarcosine. N,N-Dimethylglycine + Tetrahydrofolate + Electron-transferring flavoprotein <=> Sarcosine + 5,10-Methylenetetrahydrofolate + Reduced electron-transferring flavoprotein (R01565, EC 1.5.8.4). Catalysed by dimethylglycine dehydrogenase: Y37E3.17 (CELE_Y37E3.17).
Step 3: Sarcosine <=> Glycine. Sarcosine + H2O + Oxygen <=> Glycine + Formaldehyde + Hydrogen peroxide (R00610, EC 1.5.3.1). Catalysed by sarcosine oxidase / L-pipecolate oxidase: C15B12.1 (CELE_C15B12.1).
Step 4: Glycine <=> L-Serine. Reaction R00945 (mel-32), as in step 1 of module M00141.
Step 5: L-Serine <=> Pyruvate. L-Serine <=> Pyruvate + Ammonia (R00220, EC 4.3.1.19). Catalysed by threonine dehydratase: srdh-1 (CELE_K01C8.1), Y51H7C.9 (CELE_Y51H7C.9).

Guanine ribonucleotide degradation, GMP => Urate (module M00959, partly present):
Step 1: GMP <=> Guanosine. GMP + H2O <=> Guanosine + Orthophosphate (R01227, EC 3.1.3.5). Catalysed by 5'-nucleotidase: Y71H10B.1.
Step 2: Guanosine <=> Guanine. Guanosine + Orthophosphate <=> Guanine + alpha-D-Ribose 1-phosphate (R02147, EC 2.4.2.1). Catalysed by purine-nucleoside phosphorylase: pnp-1.
Step 3: Guanine <=> Xanthine. Reaction R01676. No gene is listed for this step.
Step 4: Xanthine <=> Urate. Reaction R02103 (xdh-1), as in step 7 of module M00958. Alternatively: Reaction R02107 (xdh-1), as in step 7 of module M00958.

Histidine degradation, histidine => N-formiminoglutamate => glutamate (module M00045, partly present):
Step 1: L-Histidine <=> Urocanate. L-Histidine <=> Urocanate + Ammonia (R01168, EC 4.3.1.3). Catalysed by histidine ammonia-lyase: haly-1 (CELE_F47B10.2).
Step 2: Urocanate <=> 4-Imidazolone-5-propanoate. 4-Imidazolone-5-propanoate <=> Urocanate + H2O (R02914, EC 4.2.1.49). Catalysed by urocanate hydratase: uroc-1 (CELE_Y51H4A.7).
Step 3: 4-Imidazolone-5-propanoate <=> N-Formimino-L-glutamate. 4-Imidazolone-5-propanoate + H2O <=> N-Formimino-L-glutamate (R02288, EC 3.5.2.7). Catalysed by imidazolonepropionase: amdh-1 (CELE_T12A2.1).
Step 4: N-Formimino-L-glutamate <=> N-Formyl-L-glutamate. Reaction R02286. No gene is listed for this step.
Step 5: N-Formyl-L-glutamate <=> L-Glutamate. Reaction R00525. No gene is listed for this step.

Galactose degradation, Leloir pathway, galactose => alpha-D-glucose-1P (module M00632, partly present):
Step 1: D-Galactose <=> alpha-D-Galactose (R10619, EC 5.1.3.3). Catalysed by aldose 1-epimerase: C01B4.6 (CELE_C01B4.6), Y19D10A.16 (CELE_Y19D10A.16).
Step 2: alpha-D-Galactose <=> alpha-D-Galactose 1-phosphate. Reaction R01092. No gene is listed for this step.
Step 3: alpha-D-Galactose 1-phosphate + UDP-glucose <=> UDP-alpha-D-galactose + D-Glucose 1-phosphate. UDP-glucose + alpha-D-Galactose 1-phosphate <=> D-Glucose 1-phosphate + UDP-alpha-D-galactose (R00955, EC 2.7.7.12). Catalysed by UDPglucose--hexose-1-phosphate uridylyltransferase: ZK1058.3 (CELE_ZK1058.3).
Step 4: UDP-alpha-D-galactose <=> UDP-glucose. UDP-glucose <=> UDP-alpha-D-galactose (R00291, EC 5.1.3.2). Catalysed by UDP-glucose 4-epimerase: gale-1 (CELE_C47B2.6).

Keratan sulfate degradation (module M00079, partly present):
Step 1: Keratan sulfate <=> (Gal)2 (GlcNAc)2 (S)3. Reaction R07805. No gene is listed for this step.
Step 2: (Gal)2 (GlcNAc)2 (S)3 <=> (Gal)2 (GlcNAc)2 (S)2. Reaction R07806. No gene is listed for this step.
Step 3: (Gal)2 (GlcNAc)2 (S)2 <=> (Gal)1 (GlcNAc)2 (S)2. G01977 + H2O <=> G13073 + D-Galactose (R07807, EC 3.2.1.23). Catalysed by beta-galactosidase: bgal-1 (CELE_T19B10.3).
Step 4: (Gal)1 (GlcNAc)2 (S)2 <=> (Gal)1 (GlcNAc)2 (S)1. Reaction R07808. No gene is listed for this step.
Step 5: (Gal)1 (GlcNAc)2 (S)1 <=> (Gal)1 (GlcNAc)1 (S)1. G13074 + H2O <=> G01391 + N-Acetyl-D-glucosamine (R07809, EC 3.2.1.52). Catalysed by hexosaminidase: hex-1 (CELE_T14F9.3).
* Alternative to steps 4-5: (Gal)1 (GlcNAc)2 (S)2 <=> (Gal)1 (GlcNAc)1 (S)1. G13073 + H2O <=> G01391 + N-Acetyl-D-glucosamine 6-sulfate (R07810, EC 3.2.1.52). Catalysed by hexosaminidase: hex-1.

GPI-anchor remodeling (module M00983, partly present):
Step 1: C22970 <=> C22971. Reaction R13398. No gene is listed for this step.
Step 2: C22971 <=> C22963. C22971 + H2O <=> C22963 + Ethanolamine phosphate (R13399, EC 3.1.-.-). Catalysed by ethanolamine phosphate phosphodiesterase: mppe-1 (CELE_B0511.13).
Step 3: C22963 <=> C22964. C22963 + H2O <=> C22964 + Unsaturated fatty acid (R13394, EC 3.1.1.-). Catalysed by post-GPI attachment to proteins factor 3: pgap-3 (CELE_R01B10.4).
Step 4: C22964 <=> C22965. C22964 + Stearoyl-CoA <=> C22965 + CoA (R13396, EC 2.3.1.-). Catalysed by post-GPI attachment to proteins factor 2: pgap-2 (CELE_T04A8.12), ZK185.4 (CELE_ZK185.4).

C10-C20 isoprenoid biosynthesis, bacteria (module M00364, partly present):
Step 1: Dimethylallyl diphosphate + Isopentenyl diphosphate <=> Geranyl diphosphate. Dimethylallyl diphosphate + Isopentenyl diphosphate <=> Diphosphate + Geranyl diphosphate (R01658, EC 2.5.1.1). Catalysed by farnesyl diphosphate synthase: fdps-1 (CELE_R06C1.2).
Step 2: Geranyl diphosphate + Isopentenyl diphosphate <=> trans,trans-Farnesyl diphosphate. Geranyl diphosphate + Isopentenyl diphosphate <=> Diphosphate + trans,trans-Farnesyl diphosphate (R02003, EC 2.5.1.10). Catalysed by farnesyl diphosphate synthase: fdps-1.
Step 3: trans,trans-Farnesyl diphosphate + Isopentenyl diphosphate <=> Geranylgeranyl diphosphate. Reaction R02061. No gene is listed for this step.

Inositol phosphate metabolism, Ins(1,3,4,5)P4 => Ins(1,3,4)P3 => myo-inositol (module M00131, partly present):
Step 1: 1D-myo-Inositol 1,3,4,5-tetrakisphosphate <=> 1D-myo-Inositol 1,3,4-trisphosphate. 1D-myo-Inositol 1,3,4,5-tetrakisphosphate + H2O <=> 1D-myo-Inositol 1,3,4-trisphosphate + Orthophosphate (R03430, EC 3.1.3.56). Catalysed by inositol polyphosphate 5-phosphatase INPP5A: ipp-5 (CELE_C09B8.1).
Step 2: 1D-myo-Inositol 1,3,4-trisphosphate <=> D-myo-Inositol 3,4-bisphosphate. Reaction R03427. No gene is listed for this step.
Step 3: D-myo-Inositol 3,4-bisphosphate <=> 1D-myo-Inositol 3-phosphate. Reaction R04372. No gene is listed for this step.
